Biosynthesis of unsaturated fatty acids in Agrobacterium radiobacter (strain K84 / ATCC BAA-868)
Subsystem of Path2Models BMID000000141141, a genome-scale metabolic model of Agrobacterium radiobacter (strain K84 / ATCC BAA-868). It holds 12 reactions and 29 genes.
The model assigns no subsystems; reactions are grouped by the KEGG pathway of their KEGG reaction, so a group may be only a fragment of its pathway. Arrows are two-way because the pipeline did not curate directions.

reaction | equation | compartment | EC | gene rule | PMID
R07765 | H(+) + NADH(2-) + (2E)-Octadecenoyl-[acp] <=> Octadecanoyl-[acyl-carrier protein] + NAD(+) | intracellular | 1.3.1.93 | Arad_0161 or Arad_1217 | -
R07764 | H2O + (2E)-Octadecenoyl-[acp] <=> 3-Hydroxyoctadecanoyl-[acp] | intracellular | 4.2.1.134 | Arad_2231 or Arad_2778 | -
R07763 | H(+) + 3-Oxostearoyl-[acp] + NADPH <=> 3-Hydroxyoctadecanoyl-[acp] + NADP(+) | intracellular | 1.1.1.100 | Arad_14029 or Arad_1515 or Arad_1668 or Arad_1834 or Arad_3575 or Arad_4291 or Arad_4914 or Arad_7211 or Arad_7307 or Arad_7507 or Arad_7509 or Arad_9222 or Arad_9489 | -
R07759 | H(+) + 3-oxooctadecanoyl-CoA(4-) + NADPH <=> 3-hydroxyoctadecanoyl-CoA(4-) + NADP(+) | intracellular | 1.1.1.-, 1.1.1.211, 1.1.1.330 | Arad_14029 or Arad_1515 or Arad_1668 or Arad_1834 or Arad_3575 or Arad_4291 or Arad_4914 or Arad_7211 or Arad_7307 or Arad_7507 or Arad_7509 or Arad_9222 or Arad_9489 | -
R07760 | H2O + trans-2-octadecenoyl-CoA(4-) <=> 3-hydroxyoctadecanoyl-CoA(4-) | intracellular | 4.2.1.-, 4.2.1.134, 4.2.1.17, 4.2.1.74 | - | -
R07762 | CO(2) + 3-Oxostearoyl-[acp] + holo-[acyl-carrier protein] <=> carboxyacetyl-[acyl-carrier protein] + palmitoyl-[acyl-carrier protein] | intracellular | 2.3.1.179, 2.3.1.199, 2.3.1.41 | Arad_1671 or Arad_2401 or Arad_2775 or Arad_2776 or Arad_8554 or Arad_0159 | -
R07951 | H2O + (2E,6Z,9Z,12Z,15Z,18Z)-Tetracosahexa-2,6,9,12,15,18-enoyl-CoA <=> (6Z,9Z,12Z,15Z,18Z)-3-Hydroxytetracosapenta-6,9,12,15,18-enoyl-CoA | intracellular | 4.2.1.- | Arad_0816 | -
Palmitoyl-CoA hydrolase | H2O + palmitoyl-CoA <=> H(+) + palmitate + CoA | intracellular | 3.1.2.2, 3.1.2.22 | Arad_2745 or Arad_4453 or Arad_4384 or Arad_0745 | -
Stearoyl-CoA hydrolase | H2O + stearoyl-CoA(4-) <=> H(+) + CoA + stearate | intracellular | 3.1.2.2, 3.1.2.20 | Arad_4453 or Arad_4384 | -
R07935 | H2O + (2E,6Z,9Z,12Z,15Z,18Z,21Z)-Tetracosahepta-2,6,9,12,15,18,21-enoyl- CoA <=> (6Z,9Z,12Z,15Z,18Z,21Z)-3-Hydroxytetracosahexa-6,9,12,15,18,21- enoyl-CoA | intracellular | 4.2.1.-, 4.2.1.74 | Arad_0816 | -
steroyl-CoA,hydrogen-donor:oxygen oxidoreductase | 2 H(+) + 2 ferrocytochrome b5 + stearoyl-CoA(4-) + dioxygen <=> 2 ferricytochrome b5 + 2 H2O + oleoyl-CoA(4-) | intracellular | 1.14.19.1 | MetaCyc_GHU8_6219_MONOMER | -
Oleoyl-CoA hydrolase | H2O + oleoyl-CoA(4-) <=> H(+) + CoA + oleate | intracellular | 3.1.2.-, 3.1.2.2, 3.1.2.20 | Arad_4453 or Arad_4384 | -